AGORA2 Bacillus atrophaeus ATCC 9372 1: Methane metabolism
Organism: Bacillus atrophaeus ATCC 9372 1
6 reactions and 8 genes.

reaction | equation | compartment | EC | gene rule | PMID
D-arabino-3-Hexulose 6-phosphate formaldehyde-lyase | formaldehyde + D-ribulose 5-phosphate(2-) <-> D-arabino-6-Phospho-hex-3-ulose | cytosol | 4.1.2.43 | BATRMS_RS12945 | -
6-phospho-3-hexuloisomerase | D-arabino-6-Phospho-hex-3-ulose <-> D-Fructose 6-phosphate | cytosol | 5.3.1.27 | BATRMS_RS12940 or WP_003328038.1 | -
alpha,beta-Dihydroxyethyl-TPP:formaldehyde glycolaldehydetransferase | alpha,beta-Dihydroxyethyl-ThDP + formaldehyde <-> glycerone + H+ + Thiamine diphosphate | cytosol | - | dxs [WP_003325478.1] | -
D-Xylulose-5-phosphate:formaldehyde glycolaldehydetransferase | formaldehyde + D-xylulose 5-phosphate(2-) <-> glycerone + Glyceraldehyde 3-phosphate | cytosol | - | dxs [WP_003325478.1] | -
(2R)-O-phospho-3-sulfolactate sulfo-lyase | (2R)-O-phospho-3-sulfolactic acid <-> H+ + Phosphoenolpyruvate + Sulfite | cytosol | 4.4.1.19 | BATRMS_RS08380 or WP_003327639.1 | -
S-(hydroxymethyl)glutathione:NADP+ oxidoreductase | S-(hydroxymethyl)glutathione(1-) + NADP+ <-> S-formylglutathionate(1-) + H+ + NADPH | cytosol | 1.1.1.284 | WP_003328067.1 or BATRMS_RS00810 | -

Genes: BATRMS_RS12940, WP_003328038.1, BATRMS_RS12945, dxs, BATRMS_RS08380, WP_003327639.1, WP_003328067.1, BATRMS_RS00810